Glyoxylate and dicarboxylate metabolism in Campylobacter jejuni subsp jejuni 6399
Subsystem of AGORA2 Campylobacter jejuni subsp jejuni 6399, a genome-scale metabolic model of Campylobacter jejuni subsp jejuni 6399, version 2.01. It holds 7 reactions and 10 genes.

1. Formate Dehydrogenase, EC 1.2.1.2
   Formate + Nicotinamide adenine dinucleotide -> Carbon dioxide + Nicotinamide adenine dinucleotide - reduced  (cytosol)
   Genes: CJMHH3_RS01035
   Rhea 15988; KEGG R00519; MetaNetX MNXR99475

2. Formamide hydro-lyase
   Formamide <-> hydrogen cyanide + Water  (cytosol)
   Genes: CJMHH3_RS04435 or CJMHH3_RS04440

3. Glycolaldehyde dehydrogenase, EC 1.2.1.21
   glycolaldehyde + Water + Nicotinamide adenine dinucleotide <-> glycolate + 2 proton + Nicotinamide adenine dinucleotide - reduced  (cytosol)
   Genes: CJMHH3_RS04400 or CJMHH3_RS09200
   MetaNetX MNXR2565

4. Glycolate oxidase, EC 1.1.3.15
   glycolate + O2 -> glyoxylate + Hydrogen peroxide  (cytosol)
   Genes: CJMHH3_RS03370
   Rhea 25314; KEGG R00475; MetaNetX MNXR100338

5. Glyoxylate Oxidase
   glyoxylate + Water + Nicotinamide adenine dinucleotide -> 2 proton + Nicotinamide adenine dinucleotide - reduced + oxalate(2-)  (cytosol)
   Genes: WP_002864165.1 or WP_002864164.1
   MetaNetX MNXR100304

6. Glyoxylate:NADP+ oxidoreductase (CoA-oxalylating)
   Coenzyme A + glyoxylate + Nicotinamide adenine dinucleotide phosphate <-> Nicotinamide adenine dinucleotide phosphate - reduced + oxalyl-CoA  (cytosol)
   Genes: WP_002803271.1 or WP_002851535.1

7. (S)-2-Hydroxy-acid:oxygen 2-oxidoreductase
   O2 + (S)-2-Hydroxy acid <-> 2-Oxocarboxylate + Hydrogen peroxide  (cytosol)
   Genes: CJMHH3_RS03370

Genes: CJMHH3_RS01035, CJMHH3_RS04435, CJMHH3_RS04440, CJMHH3_RS04400, CJMHH3_RS09200, WP_002864165.1, WP_002864164.1, WP_002803271.1, WP_002851535.1, CJMHH3_RS03370